# Carbon fixation pathways in prokaryotes - Paenibacillus sp. FSL P4-0081
KEGG pathway paen00720
Organism: Paenibacillus sp. FSL P4-0081 (Prokaryotes > Bacteria > Bacilli > Paenibacillus)
Genes are placed on KEGG's reference pathway by orthology. The organism may not use every step.
Class: Metabolism > Energy metabolism

[Phosphate acetyltransferase-acetate kinase pathway, acetyl-CoA => acetate (module M00579, complete in this genome)]
Step 1: Acetyl-CoA <=> Acetyl phosphate. Acetyl-CoA + Orthophosphate <=> CoA + Acetyl phosphate (R00230, EC 2.3.1.8). Catalysed by putative phosphotransacetylase: P40081_21460.
Step 2: Acetyl phosphate <=> Acetate. ATP + Acetate <=> ADP + Acetyl phosphate (R00315, EC 2.7.2.1). Catalysed by acetate kinase: P40081_23460.

[Reductive citrate cycle (Arnon-Buchanan cycle) (module M00173, partly present)]
Step 1: Acetyl-CoA => Pyruvate. 2 Reduced ferredoxin + Acetyl-CoA + CO2 + 2 H+ <=> 2 Oxidized ferredoxin + Pyruvate + CoA (R01196, EC 1.2.7.1). Catalysed by pyruvate ferredoxin oxidoreductase alpha subunit: P40081_21025; pyruvate ferredoxin oxidoreductase gamma subunit: P40081_21030.
Step 2: Pyruvate => Phosphoenolpyruvate. Reaction R00199 or R00206. No gene is listed for this step.
Step 3: Phosphoenolpyruvate => Oxaloacetate. Orthophosphate + Oxaloacetate <=> H2O + Phosphoenolpyruvate + CO2 (R00345, EC 4.1.1.31). Catalysed by phosphoenolpyruvate carboxylase: P40081_33730.
Step 4: Oxaloacetate => (S)-Malate. (S)-Malate + NAD+ <=> Oxaloacetate + NADH + H+ (R00342, EC 1.1.1.37). Catalysed by malate dehydrogenase: P40081_11425.
Step 5: (S)-Malate <=> Fumarate. (S)-Malate <=> Fumarate + H2O (R01082, EC 4.2.1.2). Catalysed by fumarate hydratase, class I: P40081_11480.
Step 6: Fumarate <=> Succinate. Quinone + Succinate <=> Hydroquinone + Fumarate (R02164, EC 1.3.5.1). Catalysed by succinate dehydrogenase flavoprotein subunit: sdhA (P40081_31425); succinate dehydrogenase iron-sulfur subunit: sdhB (P40081_31420); succinate dehydrogenase cytochrome b subunit: P40081_31430.
Step 7: Succinate => Succinyl-CoA. ATP + Succinate + CoA <=> ADP + Orthophosphate + Succinyl-CoA (R00405, EC 6.2.1.5). Catalysed by succinyl-CoA synthetase alpha subunit: P40081_21945; succinyl-CoA synthetase beta subunit: sucC (P40081_21950).
Step 8: Succinyl-CoA => 2-Oxoglutarate. Reaction R01197. No gene is listed for this step.
Step 9: 2-Oxoglutarate => Isocitrate. Isocitrate + NADP+ <=> 2-Oxoglutarate + CO2 + NADPH + H+ (R00267, EC 1.1.1.42). Catalysed by isocitrate dehydrogenase: P40081_11420.
Step 10: Isocitrate => cis-Aconitate. Isocitrate <=> cis-Aconitate + H2O (R01900, EC 4.2.1.3). Catalysed by aconitate hydratase: P40081_03520.
Step 11: cis-Aconitate => Citrate. Citrate <=> cis-Aconitate + H2O (R01325, EC 4.2.1.3). Catalysed by aconitate hydratase: P40081_03520.
Step 12: Citrate => (3S)-Citryl-CoA. Reaction R01322. No gene is listed for this step.
Step 13: (3S)-Citryl-CoA => Oxaloacetate + Acetyl-CoA. Reaction R00354. No gene is listed for this step.

[Further reactions]
* Acetyl-CoA => Malonyl-CoA. ATP + Acetyl-CoA + HCO3- <=> ADP + Orthophosphate + Malonyl-CoA (R00742, EC 6.4.1.2). Catalysed by acetyl-CoA carboxylase, biotin carboxylase subunit: P40081_24595; acetyl-CoA carboxylase carboxyl transferase subunit alpha: P40081_11375; acetyl-CoA carboxylase carboxyl transferase subunit beta: P40081_11370; acetyl-CoA carboxylase biotin carboxyl carrier protein: P40081_24600.
* Acetoacetyl-CoA => Acetyl-CoA. 2 Acetyl-CoA <=> CoA + Acetoacetyl-CoA (R00238, EC 2.3.1.9). Catalysed by acetyl-CoA C-acetyltransferase: P40081_22450, P40081_30580, P40081_25255.
* Formate + Tetrahydrofolate => 10-Formyltetrahydrofolate. Tetrahydrofolate + Formate + ATP <=> ADP + Orthophosphate + 10-Formyltetrahydrofolate (R00943, EC 6.3.4.3). Catalysed by formate--tetrahydrofolate ligase: P40081_35375.
* 10-Formyltetrahydrofolate => 5,10-Methenyltetrahydrofolate. 5,10-Methenyltetrahydrofolate + H2O <=> 10-Formyltetrahydrofolate + H+ (R01655, EC 3.5.4.9). Catalysed by methylenetetrahydrofolate dehydrogenase (NADP+) / methenyltetrahydrofolate cyclohydrolase: P40081_24570.
* 5,10-Methenyltetrahydrofolate => 5,10-Methylenetetrahydrofolate. 5,10-Methylenetetrahydrofolate + NADP+ <=> 5,10-Methenyltetrahydrofolate + NADPH (R01220, EC 1.5.1.5). Catalysed by methylenetetrahydrofolate dehydrogenase (NADP+) / methenyltetrahydrofolate cyclohydrolase: P40081_24570.
* Acetate => Acetyl-CoA. ATP + Acetate + CoA <=> AMP + Diphosphate + Acetyl-CoA (R00235, EC 6.2.1.1). Catalysed by acetyl-CoA synthetase: P40081_15725, P40081_04730.

[Modules complete in this genome]
* Phosphate acetyltransferase-acetate kinase pathway, acetyl-CoA => acetate (M00579)
